Biotin metabolism in Eubacterium rectale M104 1
Subsystem of AGORA2 Eubacterium rectale M104 1, a genome-scale metabolic model of Eubacterium rectale M104 1, version 2.01. It holds 3 reactions and 2 genes.

1. biotin-[acetyl-CoA-carboxylase] ligase, irreversible, EC 6.2.1.11, 6.3.4.9, 6.3.4.10, 6.3.4.11, 6.3.4.15
   Biotinyl-5-AMP + Diphosphate -> ATP + Biotin + proton  (cytosol)
   Genes: 657317.3.peg.2945

2. biotin-carboxyl-carrier-protein:carbon-dioxide ligase (ADP-forming)
   Holocarboxylase (biotin covalent bound to Lys residue of apoC) + ATP + Bicarbonate -> ADP + Carboxybiotin-carboxyl-carrier protein + proton + hydrogenphosphate  (cytosol)
   Genes: 657317.3.peg.2945

3. Biotin synthase, EC 2.8.1.6
   S-Adenosyl-L-methionine + Dethiobiotin + Sulfur -> Biotin + 5-Deoxyadenosine + proton + L-methionine  (cytosol)
   Genes: 657317.3.2837.peg

Genes: 657317.3.peg.2945, 657317.3.2837.peg